Reactions with no subsystem in Weissella confusa
Subsystem of Weissella_confusa_MAG_01_testmultiplegenomes (TheMEMOLab/SalmonMicrobialGenomeAtlas_SMGA), a genome-scale metabolic model of Weissella confusa. It holds 13 reactions and 14 genes.

- ADP [cytosol] + 4 H+ [extracellular space] + phosphate [cytosol] <-> ATP [cytosol] + H2O [cytosol] + 3 H+ [cytosol]. ATP synthase (four protons for one ATP) (EC 3.6.3.14), encoded by Weissella_confusa_MAG_01__testmultiplegenomes.RAST.CDS.107 or Weissella_confusa_MAG_01__testmultiplegenomes.RAST.CDS.106 or (Weissella_confusa_MAG_01__testmultiplegenomes.RAST.CDS.108 and Weissella_confusa_MAG_01__testmultiplegenomes.RAST.CDS.735 and (Weissella_confusa_MAG_01__testmultiplegenomes.RAST.CDS.109 or Weissella_confusa_MAG_01__testmultiplegenomes.RAST.CDS.248) and Weissella_confusa_MAG_01__testmultiplegenomes.RAST.CDS.734 and Weissella_confusa_MAG_01__testmultiplegenomes.RAST.CDS.247) or (Weissella_confusa_MAG_01__testmultiplegenomes.RAST.CDS.1183 or Weissella_confusa_MAG_01__testmultiplegenomes.RAST.CDS.105).
- 2 Cytochrome-C-ox + Ubiquinol-8 <-> 2 Cytochrome-C-red" + 2 H+ + Ubiquinone-8 in the cytosol. cytochrome-c reductase (ubiquinol: 2 protons), no gene assigned.
- 2 H+ [cytosol] + 0.5 O2 [cytosol] + Ubiquinol-8 [cytosol] -> H2O [cytosol] + 2 H+ [extracellular space] + Ubiquinone-8 [cytosol]. cytochrome oxidase bd (ubiquinol-8: 2 protons), encoded by Weissella_confusa_MAG_01__testmultiplegenomes.RAST.CDS.1026 and Weissella_confusa_MAG_01__testmultiplegenomes.RAST.CDS.1027.
- formaldehyde + Reduced glutathione <-> hydroxymethylglutathione in the cytosol. formaldehyde glutathione ligase (spontaneous) (EC 4.4.1.22), no gene assigned.
- 2 Fe2+ + H+ + NAD+ <-> 2 Fe3+ + NADH in the cytosol. Fe2 NAD oxidoreductase, no gene assigned.
- 0.00280616 10-Formyltetrahydrofolate + 0.00280616 2-Demethylmenaquinone 8 + 0.00280616 5-Methyltetrahydrofolate + 0.00280616 acyl carrier protein + 0.0250106 Peptidoglycan polymer (n subunits) + 0.00280616 Adenosylcobalamin + 0.427934 L-alanine + 0.00280616 S-Adenosyl-L-methionine + 0.246697 L-arginine + 0.200831 L-asparagine + 0.200831 L-aspartate + 40.1102 ATP + 0.00280616 Biotin + 0.00280616 calcium(2+) + 0.00280616 Chloride + 0.0311453 cardiolipin (tetraoctadecanoyl, n-C18:0) + 0.00280616 CoA + 0.00280616 Co2+ + 0.0250106 core oligosaccharide lipid A + 0.0841036 CTP + 0.00280616 Cu2+ + 0.0761465 L-cysteine + 0.0176236 dATP + 0.0144193 dCTP + 0.0144193 dGTP + DNA replication + 0.0176236 dTTP + 0.00280616 FAD + 0.00280616 Fe2+ + 0.00280616 Fe3+ + 0.00280616 FMN + 0.219088 L-glutamine + 0.219088 L-glutamate + 0.50987 Glycine + 0.00280616 Reduced glutathione + 0.135407 GTP + 35.5403 H2O + 0.0792636 L-histidine + 0.241799 L-isoleucine + 0.00280616 potassium + 0.375389 L-leucine + 0.285438 L-lysine + 0.127801 L-methionine + 0.00280616 magnesium + 0.00280616 Mn2+ + 0.00280616 Menaquinone 8 + 0.00280616 NAD+ + 0.00280616 NADP+ + 0.0311453 phosphatidylethanolamine (dioctadecanoyl, n-C18:0) + 0.0311453 Phosphatidylglycerol (dioctadecanoyl, n-C18:0) + 0.154519 L-phenylalanine + 0.00280616 Protoheme + 0.184355 L-proline + Protein biosynthesis + 0.00280616 Putrescine + 0.00280616 Pyridoxal 5-phosphate + 0.00280616 Ubiquinone-8 + 0.00280616 Riboflavin + RNA transcription + 0.179456 L-serine + 0.00280616 Siroheme + 0.00280616 sulfate + 0.00280616 Spermidine + 0.00280616 5,6,7,8-Tetrahydrofolate + 0.00280616 Thiamine diphosphate + 0.211073 L-threonine + 0.0472019 L-tryptophan + 0.120677 L-tyrosine + 0.00280616 UDP-N-acetyl-alpha-D-glucosamine(2-) + 0.0250106 Undecaprenyl diphosphate + 0.0908319 UTP + 0.352233 L-valine + 0.00280616 Zinc -> 0.0250106 Peptidoglycan polymer (n-1 subunits) + 40 ADP + 0.00280616 apoprotein + Produced biomass + 0.00280616 Cobinamide + 0.00280616 5,6-Dimethylbenzimidazole + 40 H+ + 39.9972 phosphate + 0.484604 Diphosphate in the cytosol. bio1, no gene assigned.
- Enterochelin + Fe3+ -> Fe-enterobactin in the extracellular space. enterobactin Fe(III) binding (spontaneous), no gene assigned.
- Hydrogen [cytosol] + 2 H+ [cytosol] + Ubiquinone-8 [cytosol] -> 2 H+ [extracellular space] + Ubiquinol-8 [cytosol]. hydrogenase (ubiquinone-8: 2 protons), encoded by Weissella_confusa_MAG_01__testmultiplegenomes.RAST.CDS.1026.
- H+ + NADH + Ubiquinone-8 -> NAD+ + Ubiquinol-8 in the cytosol. NADH dehydrogenase (ubiquinone-8 ), encoded by Weissella_confusa_MAG_01__testmultiplegenomes.RAST.CDS.496 or Weissella_confusa_MAG_01__testmultiplegenomes.RAST.CDS.843.
- 2-Demethylmenaquinone 8 [cytosol] + 3.8 H+ [cytosol] + NADH [cytosol] -> 2-Demethylmenaquinol 8 [cytosol] + 2.8 H+ [extracellular space] + NAD+ [cytosol]. NADH dehydrogenase (demethylmenaquinone-8 & 2.8 protons) (EC 1.6.5.3), no gene assigned.
- 2-Demethylmenaquinone 8 + H+ + NADH -> 2-Demethylmenaquinol 8 + NAD+ in the cytosol. NADH dehydrogenase (demethylmenaquinone-8 & 0 protons), encoded by Weissella_confusa_MAG_01__testmultiplegenomes.RAST.CDS.843 or Weissella_confusa_MAG_01__testmultiplegenomes.RAST.CDS.496.
- 2 H+ [cytosol] + Menaquinol 8 [cytosol] + 0.5 O2 [cytosol] -> H2O [cytosol] + 2 H+ [extracellular space] + Menaquinone 8 [cytosol]. cytochrome oxidase bd (menaquinol-8: 2 protons), encoded by Weissella_confusa_MAG_01__testmultiplegenomes.RAST.CDS.1027 or Weissella_confusa_MAG_01__testmultiplegenomes.RAST.CDS.1026.
- H+ + Menaquinone 8 + NADH -> Menaquinol 8 + NAD+ in the cytosol. NADH dehydrogenase (menaquinone-8 & 0 protons), encoded by Weissella_confusa_MAG_01__testmultiplegenomes.RAST.CDS.496 or Weissella_confusa_MAG_01__testmultiplegenomes.RAST.CDS.843.

Genes: Weissella_confusa_MAG_01__testmultiplegenomes.RAST.CDS.107, Weissella_confusa_MAG_01__testmultiplegenomes.RAST.CDS.106, Weissella_confusa_MAG_01__testmultiplegenomes.RAST.CDS.108, Weissella_confusa_MAG_01__testmultiplegenomes.RAST.CDS.735, Weissella_confusa_MAG_01__testmultiplegenomes.RAST.CDS.109, Weissella_confusa_MAG_01__testmultiplegenomes.RAST.CDS.248, Weissella_confusa_MAG_01__testmultiplegenomes.RAST.CDS.734, Weissella_confusa_MAG_01__testmultiplegenomes.RAST.CDS.247, Weissella_confusa_MAG_01__testmultiplegenomes.RAST.CDS.1183, Weissella_confusa_MAG_01__testmultiplegenomes.RAST.CDS.105, Weissella_confusa_MAG_01__testmultiplegenomes.RAST.CDS.1026, Weissella_confusa_MAG_01__testmultiplegenomes.RAST.CDS.1027, Weissella_confusa_MAG_01__testmultiplegenomes.RAST.CDS.496, Weissella_confusa_MAG_01__testmultiplegenomes.RAST.CDS.843